2702.453 (emmamglass/bacterialvaginosis_interactions): Purine metabolism
Organism: Gardnerella vaginalis
56 reactions and 54 genes.
The model file names no subsystems; reactions are grouped by the subsystem or pathway that their identifiers have in BiGG, VMH, KEGG or MetaCyc, so a group may be only a fragment of its pathway.
Gene identifiers with a prefix, such as gvh:HMPREF9231_0670, appear to be sequence matches in KEGG and can belong to other species.

reaction | equation | compartment | EC | gene rule | PMID
Inosinase | Inosine + H2O <=> HYXN + beta-D-Ribofuranose | cytosol | 3.2.2.1, 3.2.2.2 | gvh:HMPREF9231_0670 or gvg:HMPREF0421_21146 or gva:HMPREF0424_0577 | -
Hypoxanthine Phosphoribosyltransferase | PRPP + HYXN => IMP + PPi + H+ | cytosol | 2.4.2.8 | gva:HMPREF0424_1133 | -
IMP dehydrogenase | H2O + NAD + IMP <=> NADH + H+ + XMP | cytosol | 1.1.1.205 | gva:HMPREF0424_0814 or bed:BTURN675_524 or gvg:HMPREF0421_20943 | -
Gmp Synthetase | ATP + NH3 + XMP => PPi + AMP + 3 H+ + GMP | cytosol | 6.3.4.1, 6.3.5.2 | gva:HMPREF0424_0626 | -
Guanylate Kinase | ATP + H+ + GMP <=> ADP + GDP | cytosol | 2.7.4.8 | gva:HMPREF0424_0915 | -
GMP synthase | H2O + ATP + L-Glutamine + XMP => PPi + AMP + L-Glutamate + 3 H+ + GMP | cytosol | 6.3.5.2 | gva:HMPREF0424_0626 | -
ADENYLOSUCCINATE-SYNTHASE-RXN | GTP + L-Aspartate + IMP => Phosphate + GDP + 2 H+ + Adenylosuccinate | cytosol | 6.3.4.4 | gva:HMPREF0424_0115 | -
6-N-(1,2-dicarboxyethyl)AMP AMP-lyase | Adenylosuccinate <=> AMP + Fumarate | cytosol | 4.3.2.2 | gva:HMPREF0424_0707 | -
6-N-(1,2-Dicarboxyethyl)Amp Amp-Lyase | SAICAR <=> Fumarate + AICAR | cytosol | 4.3.2.2 | gva:HMPREF0424_0707 | -
10-Formyltetrahydrofolate:5'-phosphoribosyl-5-amino-4- | AICAR + 10-Formyltetrahydrofolate <=> FAICAR + Tetrahydrofolate | cytosol | 2.1.2.3 | gva:HMPREF0424_0832 | -
Phosphoribosylglycinamide Formyltransferase | 10-Formyltetrahydrofolate + GAR <=> H+ + Tetrahydrofolate + N-Formyl-GAR | cytosol | 2.1.2.2 | gva:HMPREF0424_1029 | -
Phosphoribosylformylglycinamidine Synthase | H2O + ATP + L-Glutamine + N-Formyl-GAR => 5'-Phosphoribosylformylglycinamidine + ADP + Phosphate + L-Glutamate + H+ | cytosol | 6.3.5.3 | gva:HMPREF0424_1031 | -
Phosphoribosylformylglycinamidine Cyclo-Ligase | ATP + 5'-Phosphoribosylformylglycinamidine <=> ADP + Phosphate + H+ + AIR | cytosol | 6.3.3.1 | gva:HMPREF0424_1033 | -
5-Amino-1-(5-Phospho-D-Ribosyl)Imidazole:Carbon-Dioxide Ligase (Adp-Forming) | AIR + ATP + H2CO3 => 5-phosphoribosyl-5-carboxyaminoimidazole + ADP + Phosphate + 2 H+ | cytosol | 6.3.4.18 | gva:HMPREF0424_1039 | -
IMP 1,2-hydrolase (decyclizing) | FAICAR => H2O + IMP | cytosol | 2.1.2.3, 3.5.4.10 | gva:HMPREF0424_0832 | -
Guanosine ribohydrolase | Guanosine + H2O <=> Guanine + beta-D-Ribofuranose | cytosol | 3.2.2.1 | gvh:HMPREF9231_0670 or gvg:HMPREF0421_21146 or gva:HMPREF0424_0577 | -
Diphosphate 5-Phospho-Alpha-D-Ribosyltransferase | PRPP + Guanine => PPi + H+ + GMP | cytosol | 2.4.2.22, 2.4.2.7, 2.4.2.8 | gva:HMPREF0424_1133 or gva:HMPREF0424_0364 or syf:Synpcc7942_2454 or gva:HMPREF0424_0834 | -
N-Ribosyladenine Ribohydrolase | Adenosine + H2O <=> Adenine + beta-D-Ribofuranose | cytosol | 3.2.2.1, 3.2.2.7 | gvh:HMPREF9231_0670 or gvg:HMPREF0421_21146 or gva:HMPREF0424_0577 | -
ADENPRIBOSYLTRAN-RXN | PRPP + Adenine => PPi + AMP + H+ | cytosol | 2.4.2.7, 2.4.2.8 | gva:HMPREF0424_1133 or syf:Synpcc7942_2454 or gva:HMPREF0424_0834 | -
Amp Phosphoribohydrolase | H2O + AMP <=> alpha-D-Ribose 5-phosphate + Adenine | cytosol | 3.2.2.4 | prag:EKN56_03970 | -
RXN0-363 | Xanthosine + H2O <=> XAN + D-Ribose | cytosol | 3.2.2.1, 3.2.2.8 | gvh:HMPREF9231_0670 or gvg:HMPREF0421_21146 or gva:HMPREF0424_0577 | -
Xmp:Pyrophosphate Phosphoribosyltransferase | PRPP + XAN => PPi + H+ + XMP | cytosol | 2.4.2.22, 2.4.2.8 | gva:HMPREF0424_1133 or gva:HMPREF0424_0364 | -
P1,P4-Bis(5'-nucleosyl)-tetraphosphate nucleotidohydrolase | XppppX + H2O => XMP + XTP + H+ | cytosol | 3.6.1.17 | tth:TT_C1859 or pas:Pars_2202 | -
XTP pyrophosphohydrolase | XTP + H2O => PPi + 2 H+ + XMP | cytosol | 3.6.1.-, 3.6.1.19, 3.6.1.66 | cst:CLOST_0588 or gva:HMPREF0424_0340 | -
Bis(5'-Nucleosyl)-Tetraphosphatase (Asymmetrical) | GppppG + H2O => GTP + GMP + H+ | cytosol | 3.6.1.17 | tth:TT_C1859 or pas:Pars_2202 | -
2'-Deoxyguanosine 5'-diphosphate:oxidized-thioredoxin | GDP + trdrd <=> dGDP + H2O + trdox | cytosol | 1.17.4.1 | gvg:HMPREF0421_21333 or naa:Nps_03390 or gva:HMPREF0424_0177 or jpo:G7058_09485 | -
Dgmp Phosphotransferase | ATP + H+ + dGMP <=> ADP + dGDP | cytosol | 2.7.4.12, 2.7.4.8 | gva:HMPREF0424_0915 | -
dATP:pyruvate O2-phosphotransferase | Phosphoenolpyruvate + H+ + dGDP <=> Pyruvate + dGTP | cytosol | 2.7.1.40 | gva:HMPREF0424_0607 | -
GTP:pyruvate 2-O-phosphotransferase | GDP + Phosphoenolpyruvate + H+ <=> Pyruvate + GTP | cytosol | 2.7.1.40 | gva:HMPREF0424_0607 | -
dATP:pyruvate 2-O-phosphotransferase | Phosphoenolpyruvate + H+ + dADP <=> dATP + Pyruvate | cytosol | 2.7.1.40 | gva:HMPREF0424_0607 | -
2'-Deoxyguanosine 5'-triphosphate diphosphohydrolase | dGTP + H2O => dGMP + PPi + 2 H+ | cytosol | 3.6.1.-, 3.6.1.19 | cst:CLOST_0588 or gva:HMPREF0424_0340 | -
dGTP triphosphohydrolase | H2O + dGTP <=> Deoxyguanosine + Triphosphate + H+ | cytosol | 3.1.5.1 | gva:HMPREF0424_1051 | -
2'-Deoxyadenosine 5'-diphosphate:oxidized-thioredoxin | ADP + trdrd <=> dADP + H2O + trdox | cytosol | 1.17.4.1 | gvg:HMPREF0421_21333 or naa:Nps_03390 or gva:HMPREF0424_0177 or jpo:G7058_09485 | -
Atp:Damp Phosphotransferase | dAMP + ATP + H+ <=> ADP + dADP | cytosol | 2.7.4.11, 2.7.4.3 | gva:HMPREF0424_0272 | -
Adenylate Cyclase, Nucleus | ATP => cAMP + PPi + H+ | cytosol | 4.6.1.1 | arp:NIES39_A07050 or ter:Tery_3412 or aba:Acid345_2395 or same:SAMCFNEI73_pA0217 or rhl:LPU83_pLPU83d0820 | -
Guanylate Cyclase, Nucleus | GTP => cGMP + PPi + H+ | cytosol | 4.6.1.1, 4.6.1.2 | arp:NIES39_A07050 or ter:Tery_3412 or aba:Acid345_2395 or same:SAMCFNEI73_pA0217 or rhl:LPU83_pLPU83d0820 | -
2'-Deoxyinosine-5'-triphosphate pyrophosphohydrolase | dITP + H2O => dIMP + PPi + 2 H+ | cytosol | 3.6.1.-, 3.6.1.19 | cst:CLOST_0588 or gva:HMPREF0424_0340 | -
GTP diphosphohydrolase (diphosphate-forming) | H2O + GTP => PPi + 2 H+ + GMP | cytosol | 3.6.1.19, 3.6.1.8 | cst:CLOST_0588 or gva:HMPREF0424_0340 | -
Inosine 5'-triphosphate pyrophosphohydrolase | ITP + H2O => PPi + 2 H+ + IMP | cytosol | 3.6.1.-, 3.6.1.19, 3.6.1.8 | cst:CLOST_0588 or gva:HMPREF0424_0340 | -
3.6.4.9-RXN | H2O + ATP => ADP + Phosphate + H+ | cytosol | 3.6.1.15, 3.6.1.3, 3.6.1.5 | cmq:B840_02390 or mbur:EQU24_09900 or cki:Calkr_2296 or opr:Ocepr_0567 | -
Sulfate Adenylyltransferase | APS + PPi => ATP + Sulfate | cytosol | 2.7.7.4 | bsym:CIT39_26695 or azt:TSH58p_03810 or gak:X907_0578 or abq:ABAZ39_06030 | -
Adenylylsulfate Kinase | ATP + APS <=> 3-phosphoadenylylsulfate + ADP + H+ | cytosol | 2.7.1.25 | bsym:CIT39_26695 or azt:TSH58p_03810 or gak:X907_0578 or abq:ABAZ39_06030 | -
Allantoinase | (S)-(+)-allantoin + H2O => Allantoate + H+ | cytosol | 3.5.2.5 | gva:HMPREF0424_0775 | -
Allantoate deiminase | H2O + 2 H+ + Allantoate <=> Ureidoglycine + CO2 + NH3 | cytosol | 3.5.3.9 | gva:HMPREF0424_0773 | -
APS:ATP adenylyltransferase | ATP + APS => Sulfate + H+ + AppppA | cytosol | 2.7.7.53 | noy:EXE57_16890 | -
P1,P4-Bis(5'-Adenosyl)-Tetraphosphate Adenylohydrolase | AppppA + H2O <=> ATP + AMP + H+ | cytosol | 3.6.1.17, 3.6.1.61 | tth:TT_C1859 or pas:Pars_2202 | -
ADP:ATP adenylyltransferase | ATP + ADP => Phosphate + H+ + AppppA | cytosol | 2.7.7.53 | noy:EXE57_16890 | -
Phosphoribosylaminoimidazole-Succinocarboxamide Synthetase | 5'-Phosphoribosyl-4-carboxy-5-aminoimidazole + ATP + L-Aspartate => SAICAR + ADP + Phosphate + 2 H+ | cytosol | 6.3.2.6 | gva:HMPREF0424_1030 | -
Gtp Diphosphokinase | ATP + GTP <=> AMP + 2 H+ + Guanosine 5'-triphosphate,3'-diphosphate | cytosol | 2.7.6.5 | gva:HMPREF0424_1091 or gva:HMPREF0424_0704 | -
Guanosine-5'-Triphosphate,3'-Diphosphate Pyrophosphatase | Guanosine 5'-triphosphate,3'-diphosphate + H2O => Guanosine 3',5'-bis(diphosphate) + Phosphate + H+ | cytosol | 3.6.1.11, 3.6.1.40 | gva:HMPREF0424_0667 | -
Guanosine-3',5'-bis(diphosphate) 3'-pyrophosphohydrolase | H2O + Guanosine 3',5'-bis(diphosphate) => PPi + GDP | cytosol | 3.1.7.2 | gva:HMPREF0424_0704 | -
5-carboxyamino-1-(5-phospho-D-ribosyl)imidazole carboxymutase | 5'-Phosphoribosyl-4-carboxy-5-aminoimidazole => H+ + 5-phosphoribosyl-5-carboxyaminoimidazole | cytosol | 5.4.99.18 | gva:HMPREF0424_1038 | -
1-(5'-Phosphoribosyl)-5-Amino-4-Imidazolecarboxamide:Pyrophosphate Phosphoribosyltransferase | 5-Amino-4-imidazolecarboxyamide + PRPP => AICAR + PPi + H+ | cytosol | 2.4.2.7 | syf:Synpcc7942_2454 or gva:HMPREF0424_0834 | -
Adenylokinase | ATP + AMP + H+ <=> 2 ADP | cytosol | 2.7.4.3 | gva:HMPREF0424_0272 | -
Glutamine Ribosylpyrophosphate 5-Phosphate Amidotransferase | H2O + L-Glutamine + PRPP => PPi + L-Glutamate + H+ + 5-Phosphoribosylamine | cytosol | 2.4.2.14 | gva:HMPREF0424_1032 | -
Phosphoribosylglycinamide Synthetase | Glycine + 5-Phosphoribosylamine + ATP => ADP + Phosphate + H+ + GAR | cytosol | 6.3.4.13 | gva:HMPREF0424_1034 | -